bin_155 (David-Lee86/min-com-choc): fatty acid beta-oxidation V (unsaturated, odd number, di-isomerase-dependent)
Organism: an organism or community that the file does not name
5 reactions and 4 genes.

- a (5Z)-alkan-5-enoyl-CoA + dioxygen → a (2E,5Z)-alka-2,5-dienoyl-CoA + hydrogen peroxide in the cytosol. RXN-12518, encoded by (bin_155_contig23_9132_9344_+) or (bin_155_contig23_9478_9672_+) or (bin_155_contig23_10564_10908_+) or (bin_155_contig23_9876_10493_+).
- a (2E,5Z)-alka-2,5-dienoyl-CoA ⇌ a (3E,5Z)-alka-3,5-dienoyl-CoA in the cytosol. RXN-12519, no gene assigned.
- a (3E,5Z)-alka-3,5-dienoyl-CoA → a (2E,4E)-2,4-dienoyl-CoA in the cytosol. RXN-12520, no gene assigned.
- a (2E,4E)-2,4-dienoyl-CoA + NADPH + H+ → a (3E)-3-enoyl-CoA + NADP+ in the cytosol. RXN-12521, no gene assigned.
- a (3E)-3-enoyl-CoA ⇌ a (2E)-2-enoyl-CoA in the cytosol. RXN-7836, no gene assigned.

Genes: bin_155_contig23_9132_9344_+, bin_155_contig23_9478_9672_+, bin_155_contig23_10564_10908_+, bin_155_contig23_9876_10493_+